A KEGG organism pathway
Organism: Listeria monocytogenes J0161 (Prokaryotes > Bacteria > Bacilli > Listeria)
Projected from a reference pathway through KEGG orthologs, so not all of it need apply to this organism.

[Reactions]
trans-3-Chloro-2-propene-1-ol => trans-3-Chloroallyl aldehyde. trans-3-Chloro-2-propene-1-ol + NAD+ <=> trans-3-Chloroallyl aldehyde + NADH + H+ (R05233, EC 1.1.1.1). Catalysed by acetaldehyde dehydrogenase / alcohol dehydrogenase: LMOG_00053.
cis-3-Chloro-2-propene-1-ol => cis-3-Chloroallyl aldehyde. cis-3-Chloro-2-propene-1-ol + NAD+ <=> cis-3-Chloroallyl aldehyde + NADH + H+ (R05234, EC 1.1.1.1). Catalysed by acetaldehyde dehydrogenase / alcohol dehydrogenase: LMOG_00053.

The pathway described above: Chloroalkane and chloroalkene degradation - Listeria monocytogenes J0161
KEGG pathway lmj00625
Class: Metabolism > Xenobiotics biodegradation and metabolism
